AGORA2 Acinetobacter calcoaceticus TG19585: Propanoate metabolism
Organism: Acinetobacter calcoaceticus TG19585
14 reactions and 27 genes.

- 2-Hydroxybutyrate + NAD+ ⇌ 2-Oxobutanoate + H+ + NADH in the cytosol. 2-Hydroxybutyrate:NAD+ Oxidoreductase (EC 1.1.1.27), encoded by B789_RS0113510. Rhea 36374; KEGG R01000; MetaNetX MNXR94796.
- Acetoacetate + ATP + CoA → Acetoacetyl-CoA + AMP + Diphosphate in the cytosol. Acetoacetyl Coenzyme A:Acetate Coa-Transferase (EC 6.2.1.16), encoded by B789_RS0107135 or ((B789_RS0101210 or WP_003654394.1 or B789_RS0113275 or WP_017389159.1 or B789_RS0107135 or B789_RS0112890) and unknown gene). Rhea 16120; KEGG R01357; MetaNetX MNXR95136.
- ATP + H+ + Isobutyrate, 2-Methylpropanoate ⇌ 2-Methylpropanoyl phosphate + ADP in the cytosol. ATP:branched-chain-fatty-acid 1-phosphotransferase, encoded by DY143_RS03885 [WP_003652700.1].
- Homocitrate ⇌ H2O + cis-Homoaconitate (iAF692) in the cytosol. 2-Hydroxybutane-1,2,4-tricarboxylate hydro-lyase, encoded by B789_RS0105495 or WP_017388288.1. MetaNetX MNXR3441.
- CoA + 3-oxopropanoate + NADP+ ⇌ H+ + Malonyl-CoA + NADPH in the cytosol. 3-Oxopropanoate:NADP+ oxidoreductase (decarboxylating, CoA-acetylating), encoded by B789_RS0106985 or WP_017388437.1. MetaNetX MNXR8994.
- Malonyl-CoA + Pyruvate ⇌ Acetyl-CoA + Oxaloacetate in the cytosol. Malonyl CoA pyruvate carboxytransferase, encoded by B789_RS0112535 or DY143_RS03980 [WP_003652674.1] or WP_017389107.1. MetaNetX MNXR14578.
- H2O + Oxaloacetate + Propanoyl-CoA → 2-methylcitrate(3-) + CoA + H+ in the cytosol. 2-Methylcitrate Synthase (EC 2.3.3.5), encoded by B789_RS0113485 or WP_003655705.1. Rhea 23783; KEGG R00931; MetaNetX MNXR101417.
- 2-methylcitrate(3-) → (Z)-but-2-ene-1,2,3-tricarboxylate + H2O in the cytosol. 2-methylcitrate dehydratase (EC 4.2.1.79), encoded by B789_RS0113480. MetaNetX MNXR33677.
- (Z)-but-2-ene-1,2,3-tricarboxylate + H2O ⇌ (2S,3R)-3-hydroxybutane-1,2,3-tricarboxylate in the cytosol. 2-Methylisocitrate Dehydratase (EC 4.2.1.99), encoded by B789_RS0104010. MetaNetX MNXR3548.
- (2S,3R)-3-hydroxybutane-1,2,3-tricarboxylate ⇌ Pyruvate + Succinate in the cytosol. methylisocitrate lyase (EC 4.1.3.30), encoded by WP_003655707.1 or B789_RS0113490. MetaNetX MNXR3442.
- (S)-methylmalonyl-CoA(5-) + Pyruvate ⇌ Oxaloacetate + Propanoyl-CoA in the cytosol. S 2 Methyl 3 oxopropanoyl CoA pyruvate carboxyltransferase, encoded by B789_RS0112535 or DY143_RS03980 [WP_003652674.1] or WP_017389107.1. MetaNetX MNXR84576.
- phosphate + Propanoyl-CoA → CoA + Propanoyl phosphate in the cytosol. Phosphate acetyltransferase (EC 2.3.1.8), encoded by WP_017388411.1 or B789_RS0106705. MetaNetX MNXR4501.
- ADP + Propanoyl phosphate ⇌ ATP + Propionate in the cytosol. Propionate kinase (EC 2.7.2.1), encoded by WP_004641085.1 or B789_RS0106700. MetaNetX MNXR4375.
- ATP + CoA + Propionate → ADP + phosphate + Propanoyl-CoA in the cytosol. Acetate Coenzyme A Ligase (ADP-Forming) (EC 6.2.1.13), encoded by unknown gene and (B789_RS0111550 or WP_017388968.1). MetaNetX MNXR95221.

Genes: B789_RS0113510, B789_RS0107135, B789_RS0101210, WP_003654394.1, B789_RS0113275, WP_017389159.1, B789_RS0112890, B789_RS0111550, WP_017388968.1, DY143_RS03885, B789_RS0112535, DY143_RS03980, WP_017389107.1, B789_RS0113480, B789_RS0105495, WP_017388288.1, WP_003655707.1, B789_RS0113490, B789_RS0113485, WP_003655705.1, B789_RS0104010, B789_RS0106985, WP_017388437.1, WP_004641085.1, B789_RS0106700, WP_017388411.1, B789_RS0106705